One subsystem of Path2Models BMID000000142300, a genome-scale metabolic model of Chlamydia trachomatis A/7249: 1 reaction and 2 genes.
The model assigns no subsystems; reactions are grouped by the KEGG pathway of their KEGG reaction, so a group may be only a fragment of its pathway. Arrows are two-way because the pipeline did not curate directions.

1. D-Ribulose-5-phosphate 3-epimerase, EC 5.1.3.1
   D-xylulose 5-phosphate(2-) <=> D-ribulose 5-phosphate(2-)  (intracellular)
   Genes: A7249_00124 or MetaCyc_GJU4_125_MONOMER

Subsystem: Pentose and glucuronate interconversions